AGORA 1.03 Campylobacter showae CSUNSWCD: Galactose metabolism
Organism: Campylobacter showae CSUNSWCD
3 reactions and 4 genes.

- 2-Dehydro-3-deoxy-D-galactonate 6-phosphate <-> Glyceraldehyde 3-phosphate + pyruvate in the cytosol. 2-dehydro-3-deoxy-6-phosphogalactonate aldolase (EC 4.1.2.21, 4.1.2.55), encoded by g.25852.CDS.1060.
- D-Glucose 1-phosphate + H+ + UTP <-> Diphosphate + UDPglucose in the cytosol. UTP-Glucose-1-Phosphate Uridylyltransferase, encoded by g.25852.CDS.718.
- UDPglucose <-> UDP-D-galactose(2-) in the cytosol. UDPglucose 4-Epimerase (EC 5.1.3.2), encoded by g.25852.CDS.2046 or g.25852.CDS.597.

Genes: g.25852.CDS.1060, g.25852.CDS.718, g.25852.CDS.2046, g.25852.CDS.597